One subsystem of AGORA2 Bacillus cereus HuB2 9, a genome-scale metabolic model of Bacillus cereus HuB2 9, version 2.01: 3 reactions and 6 genes.

- (R)-5-Diphosphomevalonate + ATP → ADP + CO2 + Isopentenyl diphosphate + phosphate in the cytosol. Diphosphomevalonate Decarboxylase, Cytosol, encoded by WP_000252625.1.
- Isopentenyl diphosphate ⇌ Dimethylallyl diphosphate in the cytosol. Isopentenyl-Diphosphate D-Isomerase (EC 5.3.3.2), encoded by IGI_RS19765.
- Farnesyl diphosphate ⇌ alpha-Farnesene + Diphosphate in the cytosol. (2E,6E)-farnesyl-diphosphate diphosphate-lyase(alpha-farnesene-forming), encoded by WP_001269353.1 or IGI_RS19680 or IGI_RS12740 or WP_001269419.1.

Genes: WP_000252625.1, WP_001269353.1, IGI_RS19680, IGI_RS12740, WP_001269419.1, IGI_RS19765

Subsystem: Squalene and cholesterol synthesis